A KEGG organism pathway
Organism: Prevotella scopos (Prokaryotes > Bacteria > Bacteroidota > Prevotella)
The steps and any description are KEGG's general ones. This genome's genes are matched to them by orthology.
Only part of this genome's gene assignments is listed here. (part 2 of 4)

## Reaction sequence 21
(11) 1-(5'-Phosphoribosyl)-5-formamido-4-imidazolecarboxamide <=> IMP. IMP + H2O <=> 1-(5'-Phosphoribosyl)-5-formamido-4-imidazolecarboxamide (R01127, EC 3.5.4.10). Catalysed by phosphoribosylaminoimidazolecarboxamide formyltransferase / IMP cyclohydrolase: J4856_07220.

## Reaction sequence 22 (genes listed for only part of it)
(1) UDP-N-acetyl-alpha-D-glucosamine <=> UDP-3-O-(3-hydroxytetradecanoyl)-N-acetylglucosamine. (3R)-3-Hydroxytetradecanoyl-[acyl-carrier protein] + UDP-N-acetyl-alpha-D-glucosamine <=> Acyl-carrier protein + UDP-3-O-(3-hydroxytetradecanoyl)-N-acetylglucosamine (R04567, EC 2.3.1.129). Catalysed by UDP-N-acetylglucosamine acyltransferase: lpxA (J4856_09040).
(2) UDP-3-O-(3-hydroxytetradecanoyl)-N-acetylglucosamine <=> UDP-3-O-(3-hydroxytetradecanoyl)-D-glucosamine. UDP-3-O-(3-hydroxytetradecanoyl)-N-acetylglucosamine + H2O <=> UDP-3-O-(3-hydroxytetradecanoyl)-D-glucosamine + Acetate (R04587, EC 3.5.1.108). Catalysed by UDP-3-O-[3-hydroxymyristoyl] N-acetylglucosamine deacetylase / 3-hydroxyacyl-[acyl-carrier-protein] dehydratase: J4856_09045.
(3) UDP-3-O-(3-hydroxytetradecanoyl)-D-glucosamine <=> UDP-2,3-bis(3-hydroxytetradecanoyl)glucosamine. UDP-3-O-(3-hydroxytetradecanoyl)-D-glucosamine + (3R)-3-Hydroxytetradecanoyl-[acyl-carrier protein] <=> UDP-2,3-bis(3-hydroxytetradecanoyl)glucosamine + Acyl-carrier protein (R04550, EC 2.3.1.191). Catalysed by UDP-3-O-[3-hydroxymyristoyl] glucosamine N-acyltransferase: lpxD (J4856_09050).
(4) UDP-2,3-bis(3-hydroxytetradecanoyl)glucosamine <=> Lipid X. UDP-2,3-bis(3-hydroxytetradecanoyl)glucosamine + H2O <=> UMP + Lipid X (R04549, EC 3.6.1.54). Catalysed by UDP-2,3-diacylglucosamine hydrolase: J4856_11440.
(5) UDP-2,3-bis(3-hydroxytetradecanoyl)glucosamine + Lipid X <=> Lipid A disaccharide. UDP-2,3-bis(3-hydroxytetradecanoyl)glucosamine + Lipid X <=> UDP + Lipid A disaccharide (R04606, EC 2.4.1.182). Catalysed by lipid-A-disaccharide synthase: lpxB (J4856_10520).
(6) Lipid A disaccharide <=> 2,3,2'3'-Tetrakis(3-hydroxytetradecanoyl)-D-glucosaminyl-1,6-beta-D-glucosamine 1,4'-bisphosphate. ATP + Lipid A disaccharide <=> ADP + 2,3,2'3'-Tetrakis(3-hydroxytetradecanoyl)-D-glucosaminyl-1,6-beta-D-glucosamine 1,4'-bisphosphate (R04657, EC 2.7.1.130). Catalysed by tetraacyldisaccharide 4'-kinase: lpxK (J4856_09290).
(7) 2,3,2'3'-Tetrakis(3-hydroxytetradecanoyl)-D-glucosaminyl-1,6-beta-D-glucosamine 1,4'-bisphosphate <=> 3-Deoxy-D-manno-octulosonyl-lipid IV(A). 2,3,2'3'-Tetrakis(3-hydroxytetradecanoyl)-D-glucosaminyl-1,6-beta-D-glucosamine 1,4'-bisphosphate + CMP-3-deoxy-D-manno-octulosonate <=> 3-Deoxy-D-manno-octulosonyl-lipid IV(A) + CMP (R04658, EC 2.4.99.12). Catalysed by 3-deoxy-D-manno-octulosonic-acid transferase: J4856_06685.
(8) 3-Deoxy-D-manno-octulosonyl-lipid IV(A) <=> KDO2-lipid IVA. 3-Deoxy-D-manno-octulosonyl-lipid IV(A) + CMP-3-deoxy-D-manno-octulosonate <=> KDO2-lipid IVA + CMP (R05074, EC 2.4.99.13). Catalysed by 3-deoxy-D-manno-octulosonic-acid transferase: J4856_06685.
(9) KDO2-lipid IVA <=> Lauroyl-KDO2-lipid IV(A). Dodecanoyl-[acyl-carrier protein] + KDO2-lipid IVA <=> Lauroyl-KDO2-lipid IV(A) + Acyl-carrier protein (R05146, EC 2.3.1.241). Catalysed by Kdo2-lipid IVA lauroyltransferase/acyltransferase: J4856_12580.
(10) Lauroyl-KDO2-lipid IV(A) <=> KDO2-lipid A. Reaction R05075.

## Reaction sequence 23 (genes listed for only part of it)
(1) alpha-D-Glucose <=> alpha-D-Glucose 6-phosphate. ATP + alpha-D-Glucose <=> ADP + alpha-D-Glucose 6-phosphate (R01786, EC 2.7.1.2). Catalysed by glucokinase: J4856_09655.
(2) alpha-D-Glucose 6-phosphate <=> D-Fructose 6-phosphate (R13199, EC 5.3.1.9). Catalysed by glucose-6-phosphate isomerase: J4856_10310.
(3) D-Fructose 6-phosphate <=> D-Fructose 1,6-bisphosphate. ATP + D-Fructose 6-phosphate <=> ADP + D-Fructose 1,6-bisphosphate (R00756, EC 2.7.1.11). Catalysed by 6-phosphofructokinase 1: pfkA (J4856_04805).
(4) D-Fructose 1,6-bisphosphate <=> Glycerone phosphate + D-Glyceraldehyde 3-phosphate (R01068, EC 4.1.2.13). Catalysed by fructose-bisphosphate aldolase, class II: J4856_07175.
(5) Glycerone phosphate <=> D-Glyceraldehyde 3-phosphate. Reaction R01015.
(6) D-Glyceraldehyde 3-phosphate <=> 3-Phospho-D-glyceroyl phosphate. D-Glyceraldehyde 3-phosphate + Orthophosphate + NAD+ <=> 3-Phospho-D-glyceroyl phosphate + NADH + H+ (R01061, EC 1.2.1.12). Catalysed by glyceraldehyde 3-phosphate dehydrogenase (phosphorylating): gap (J4856_09740).
(7) 3-Phospho-D-glyceroyl phosphate <=> 3-Phospho-D-glycerate. ATP + 3-Phospho-D-glycerate <=> ADP + 3-Phospho-D-glyceroyl phosphate (R01512, EC 2.7.2.3). Catalysed by phosphoglycerate kinase: J4856_01205.
(8) 3-Phospho-D-glycerate <=> 2-Phospho-D-glycerate. 2-Phospho-D-glycerate <=> 3-Phospho-D-glycerate (R01518, EC 5.4.2.12). Catalysed by 2,3-bisphosphoglycerate-independent phosphoglycerate mutase: J4856_06235.
(9) 2-Phospho-D-glycerate <=> Phosphoenolpyruvate. 2-Phospho-D-glycerate <=> Phosphoenolpyruvate + H2O (R00658, EC 4.2.1.11). Catalysed by enolase 1/2/3: eno (J4856_09200).
(10) Phosphoenolpyruvate <=> Pyruvate. ATP + Pyruvate <=> ADP + Phosphoenolpyruvate (R00200, EC 2.7.1.40). Catalysed by pyruvate kinase: pyk (J4856_04025).

## Reaction sequence 24 (genes listed for only part of it)
(1) CO2 + D-Ribulose 1,5-bisphosphate <=> 3-Phospho-D-glycerate. Reaction R00024.
(2) 3-Phospho-D-glycerate <=> 3-Phospho-D-glyceroyl phosphate. Reaction R01512 (J4856_01205), as in step 7 of reaction sequence 23.
(3) 3-Phospho-D-glyceroyl phosphate <=> D-Glyceraldehyde 3-phosphate. Reaction R01061 (gap), as in step 6 of reaction sequence 23.
(4) D-Glyceraldehyde 3-phosphate <=> Glycerone phosphate. Reaction R01015.
(5) D-Glyceraldehyde 3-phosphate + Glycerone phosphate <=> D-Fructose 1,6-bisphosphate. Reaction R01068 (J4856_07175), as in step 4 of reaction sequence 23.
(6) D-Fructose 1,6-bisphosphate <=> D-Fructose 6-phosphate. D-Fructose 1,6-bisphosphate + H2O <=> D-Fructose 6-phosphate + Orthophosphate (R00762, EC 3.1.3.11). Catalysed by fructose-1,6-bisphosphatase III: J4856_03735.
(7) D-Fructose 6-phosphate + D-Glyceraldehyde 3-phosphate <=> D-Erythrose 4-phosphate + D-Xylulose 5-phosphate (R01067, EC 2.2.1.1). Catalysed by transketolase: J4856_04015.
(8) D-Erythrose 4-phosphate + Glycerone phosphate <=> Sedoheptulose 1,7-bisphosphate. Sedoheptulose 1,7-bisphosphate <=> Glycerone phosphate + D-Erythrose 4-phosphate (R01829, EC 4.1.2.13). Catalysed by fructose-bisphosphate aldolase, class II: J4856_07175.
(9) From the product of step 7: D-Erythrose 4-phosphate + D-Fructose 6-phosphate <=> Sedoheptulose 7-phosphate + D-Glyceraldehyde 3-phosphate. Reaction R08575.
(10) From the product of step 8: Sedoheptulose 1,7-bisphosphate <=> Sedoheptulose 7-phosphate. Reaction R01845.
(11) Sedoheptulose 7-phosphate + D-Glyceraldehyde 3-phosphate <=> D-Ribose 5-phosphate + D-Xylulose 5-phosphate (R01641, EC 2.2.1.1). Catalysed by transketolase: J4856_04015.
(12) D-Ribose 5-phosphate <=> D-Ribulose 5-phosphate (R01056, EC 5.3.1.6). Catalysed by ribose 5-phosphate isomerase B: rpiB (J4856_04020).
(13) From the product of step 11: D-Xylulose 5-phosphate <=> D-Ribulose 5-phosphate. D-Ribulose 5-phosphate <=> D-Xylulose 5-phosphate (R01529, EC 5.1.3.1). Catalysed by ribulose-phosphate 3-epimerase: J4856_09695.
(14) D-Ribulose 5-phosphate <=> D-Ribulose 1,5-bisphosphate. Reaction R01523.

## Reaction sequence 25 (genes listed for only part of it)
(1) GTP <=> 2,5-Diamino-6-(5-phospho-D-ribosylamino)pyrimidin-4(3H)-one. GTP + 4 H2O <=> Formate + 2,5-Diamino-6-(5-phospho-D-ribosylamino)pyrimidin-4(3H)-one + 2 Orthophosphate (R00425, EC 3.5.4.25). Catalysed by 3,4-dihydroxy 2-butanone 4-phosphate synthase / GTP cyclohydrolase II: J4856_07300.
(2) 2,5-Diamino-6-(5-phospho-D-ribosylamino)pyrimidin-4(3H)-one <=> 5-Amino-6-(5'-phosphoribosylamino)uracil. 2,5-Diamino-6-(5-phospho-D-ribosylamino)pyrimidin-4(3H)-one + H2O <=> 5-Amino-6-(5'-phosphoribosylamino)uracil + Ammonia (R03459, EC 3.5.4.26). Catalysed by diaminohydroxyphosphoribosylaminopyrimidine deaminase / 5-amino-6-(5-phosphoribosylamino)uracil reductase: ribD (J4856_11975).
(3) 5-Amino-6-(5'-phosphoribosylamino)uracil <=> 5-Amino-6-(5'-phospho-D-ribitylamino)uracil. 5-Amino-6-(5'-phospho-D-ribitylamino)uracil + NADP+ <=> 5-Amino-6-(5'-phosphoribosylamino)uracil + NADPH + H+ (R03458, EC 1.1.1.193). Catalysed by diaminohydroxyphosphoribosylaminopyrimidine deaminase / 5-amino-6-(5-phosphoribosylamino)uracil reductase: ribD.
(4) 5-Amino-6-(5'-phospho-D-ribitylamino)uracil <=> 5-Amino-6-(1-D-ribitylamino)uracil. Reaction R07280.
(5) New starting compound: D-Ribulose 5-phosphate <=> L-3,4-Dihydroxybutan-2-one 4-phosphate. D-Ribulose 5-phosphate <=> L-3,4-Dihydroxybutan-2-one 4-phosphate + Formate (R07281, EC 4.1.99.12). Catalysed by 3,4-dihydroxy 2-butanone 4-phosphate synthase / GTP cyclohydrolase II: J4856_07300.
(6) 5-Amino-6-(1-D-ribitylamino)uracil + L-3,4-Dihydroxybutan-2-one 4-phosphate <=> 6,7-Dimethyl-8-(D-ribityl)lumazine. 5-Amino-6-(1-D-ribitylamino)uracil + L-3,4-Dihydroxybutan-2-one 4-phosphate <=> 6,7-Dimethyl-8-(D-ribityl)lumazine + 2 H2O + Orthophosphate (R04457, EC 2.5.1.78). Catalysed by 6,7-dimethyl-8-ribityllumazine synthase: J4856_01360.
(7) 6,7-Dimethyl-8-(D-ribityl)lumazine <=> Riboflavin. 2 6,7-Dimethyl-8-(D-ribityl)lumazine <=> Riboflavin + 5-Amino-6-(1-D-ribitylamino)uracil (R00066, EC 2.5.1.9). Catalysed by riboflavin synthase: J4856_01715.
(8) Riboflavin <=> FMN. ATP + Riboflavin <=> ADP + FMN (R00549, EC 2.7.1.26). Catalysed by riboflavin kinase / FMN adenylyltransferase: J4856_10660.
(9) FMN <=> FAD. ATP + FMN <=> Diphosphate + FAD (R00161, EC 2.7.7.2). Catalysed by riboflavin kinase / FMN adenylyltransferase: J4856_10660.

## Reaction sequence 26 (genes listed for only part of it)
(1) D-Glyceraldehyde 3-phosphate + Pyruvate <=> 1-Deoxy-D-xylulose 5-phosphate. Pyruvate + D-Glyceraldehyde 3-phosphate <=> 1-Deoxy-D-xylulose 5-phosphate + CO2 (R05636, EC 2.2.1.7). Catalysed by 1-deoxy-D-xylulose-5-phosphate synthase: J4856_11075.
(2) 1-Deoxy-D-xylulose 5-phosphate <=> 2-C-Methyl-D-erythritol 4-phosphate. 2-C-Methyl-D-erythritol 4-phosphate + NADP+ <=> 1-Deoxy-D-xylulose 5-phosphate + NADPH + H+ (R05688, EC 1.1.1.267). Catalysed by 1-deoxy-D-xylulose-5-phosphate reductoisomerase: J4856_06555.
(3) 2-C-Methyl-D-erythritol 4-phosphate <=> 4-(Cytidine 5'-diphospho)-2-C-methyl-D-erythritol. 2-C-Methyl-D-erythritol 4-phosphate + CTP <=> 4-(Cytidine 5'-diphospho)-2-C-methyl-D-erythritol + Diphosphate (R05633, EC 2.7.7.60). Catalysed by 2-C-methyl-D-erythritol 4-phosphate cytidylyltransferase: J4856_06000, J4856_06440.
(4) 4-(Cytidine 5'-diphospho)-2-C-methyl-D-erythritol <=> 2-Phospho-4-(cytidine 5'-diphospho)-2-C-methyl-D-erythritol. 4-(Cytidine 5'-diphospho)-2-C-methyl-D-erythritol + ATP <=> 2-Phospho-4-(cytidine 5'-diphospho)-2-C-methyl-D-erythritol + ADP (R05634, EC 2.7.1.148). Catalysed by 4-diphosphocytidyl-2-C-methyl-D-erythritol kinase: J4856_02040.
(5) 2-Phospho-4-(cytidine 5'-diphospho)-2-C-methyl-D-erythritol <=> 2-C-Methyl-D-erythritol 2,4-cyclodiphosphate. 2-Phospho-4-(cytidine 5'-diphospho)-2-C-methyl-D-erythritol <=> 2-C-Methyl-D-erythritol 2,4-cyclodiphosphate + CMP (R05637, EC 4.6.1.12). Catalysed by 2-C-methyl-D-erythritol 2,4-cyclodiphosphate synthase: J4856_05830.
(6) 2-C-Methyl-D-erythritol 2,4-cyclodiphosphate <=> 1-Hydroxy-2-methyl-2-butenyl 4-diphosphate. 2-C-Methyl-D-erythritol 2,4-cyclodiphosphate + 2 Reduced ferredoxin <=> 1-Hydroxy-2-methyl-2-butenyl 4-diphosphate + H2O + 2 Oxidized ferredoxin (R08689, EC 1.17.7.1). Catalysed by (E)-4-hydroxy-3-methylbut-2-enyl-diphosphate synthase: J4856_12845. Alternatively: 1-Hydroxy-2-methyl-2-butenyl 4-diphosphate + H2O + Oxidized flavodoxin <=> 2-C-Methyl-D-erythritol 2,4-cyclodiphosphate + Reduced flavodoxin (R10859, EC 1.17.7.3). Catalysed by (E)-4-hydroxy-3-methylbut-2-enyl-diphosphate synthase: J4856_12845.
(7) 1-Hydroxy-2-methyl-2-butenyl 4-diphosphate <=> Isopentenyl diphosphate. 1-Hydroxy-2-methyl-2-butenyl 4-diphosphate + 2 Reduced ferredoxin + 2 H+ <=> Isopentenyl diphosphate + 2 Oxidized ferredoxin + H2O (R05884, EC 1.17.7.4). Catalysed by 4-hydroxy-3-methylbut-2-en-1-yl diphosphate reductase: J4856_03440.
(8) Isopentenyl diphosphate <=> Dimethylallyl diphosphate. Reaction R01123.

## Reaction sequence 27 (genes listed for only part of it)
(1) beta-D-Glucose 6-phosphate <=> D-Glucono-1,5-lactone 6-phosphate. Reaction R02736 or R10907.
(2) D-Glucono-1,5-lactone 6-phosphate <=> 6-Phospho-D-gluconate. D-Glucono-1,5-lactone 6-phosphate + H2O <=> 6-Phospho-D-gluconate (R02035, EC 3.1.1.31). Catalysed by 6-phosphogluconolactonase: J4856_05870.
(3) 6-Phospho-D-gluconate <=> D-Ribulose 5-phosphate. Reaction R01528 or R10221.
(4) D-Ribulose 5-phosphate <=> D-Xylulose 5-phosphate. Reaction R01529 (J4856_09695), as in step 13 of reaction sequence 24.
(5) From the product of step 3: D-Ribulose 5-phosphate <=> D-Ribose 5-phosphate. Reaction R01056 (rpiB), as in step 12 of reaction sequence 24.
(6) D-Ribose 5-phosphate + D-Xylulose 5-phosphate <=> Sedoheptulose 7-phosphate + D-Glyceraldehyde 3-phosphate. Reaction R01641 (J4856_04015), as in step 11 of reaction sequence 24.
(7) Sedoheptulose 7-phosphate + D-Glyceraldehyde 3-phosphate <=> D-Erythrose 4-phosphate + D-Fructose 6-phosphate. Reaction R08575.
(8) D-Erythrose 4-phosphate + D-Xylulose 5-phosphate <=> D-Fructose 6-phosphate + D-Glyceraldehyde 3-phosphate. Reaction R01067 (J4856_04015), as in step 7 of reaction sequence 24.
(9) D-Fructose 6-phosphate <=> alpha-D-Glucose 6-phosphate. Reaction R13199 (J4856_10310), as in step 2 of reaction sequence 23.
(10) alpha-D-Glucose 6-phosphate <=> beta-D-Glucose 6-phosphate (R02739, EC 5.3.1.9). Catalysed by glucose-6-phosphate isomerase: J4856_10310.

## Reaction sequence 28 (genes listed for only part of it)
(1) L-Aspartate <=> 4-Phospho-L-aspartate. Reaction R00480 (J4856_03715, thrA), as in step 1 of reaction sequence 2.
(2) 4-Phospho-L-aspartate <=> L-Aspartate 4-semialdehyde. Reaction R02291 (J4856_11215), as in step 2 of reaction sequence 2.
(3) L-Aspartate 4-semialdehyde <=> L-Homoserine. L-Homoserine + NAD+ <=> L-Aspartate 4-semialdehyde + NADH + H+ (R01773, EC 1.1.1.3). Catalysed by bifunctional aspartokinase / homoserine dehydrogenase 1: thrA. Alternatively: L-Homoserine + NADP+ <=> L-Aspartate 4-semialdehyde + NADPH + H+ (R01775, EC 1.1.1.3). Catalysed by bifunctional aspartokinase / homoserine dehydrogenase 1: thrA.
(4) L-Homoserine <=> O-Succinyl-L-homoserine. Succinyl-CoA + L-Homoserine <=> CoA + O-Succinyl-L-homoserine (R01777, EC 2.3.1.46). Catalysed by homoserine O-succinyltransferase/O-acetyltransferase: metA (J4856_03345).
(5) O-Succinyl-L-homoserine <=> L-Cystathionine. Reaction R03260.
(6) From the product of step 3: L-Homoserine <=> O-Phospho-L-homoserine. Reaction R01771.
(7) O-Phospho-L-homoserine <=> L-Cystathionine. Reaction R13363.
(8) L-Cystathionine <=> L-Homocysteine. L-Cystathionine + H2O <=> L-Homocysteine + Ammonia + Pyruvate (R01286, EC 4.4.1.13). Catalysed by cysteine-S-conjugate beta-lyase: J4856_10055.
(9) L-Homocysteine <=> L-Methionine. 5-Methyltetrahydrofolate + L-Homocysteine <=> Tetrahydrofolate + L-Methionine (R00946, EC 2.1.1.13). Catalysed by 5-methyltetrahydrofolate--homocysteine methyltransferase: metH (J4856_02720).

## Reaction sequence 29
(1) L-Glutamine <=> Carbamoyl phosphate. 2 ATP + L-Glutamine + HCO3- + H2O <=> 2 ADP + Orthophosphate + L-Glutamate + Carbamoyl phosphate (R00575, EC 6.3.5.5). Catalysed by carbamoyl-phosphate synthase large subunit: carB (J4856_09480); carbamoyl-phosphate synthase small subunit: carA (J4856_09485).
(2) Carbamoyl phosphate <=> N-Carbamoyl-L-aspartate. Carbamoyl phosphate + L-Aspartate <=> Orthophosphate + N-Carbamoyl-L-aspartate (R01397, EC 2.1.3.2). Catalysed by aspartate carbamoyltransferase catalytic subunit: pyrB (J4856_02595).
(3) N-Carbamoyl-L-aspartate <=> (S)-Dihydroorotate. (S)-Dihydroorotate + H2O <=> N-Carbamoyl-L-aspartate (R01993, EC 3.5.2.3). Catalysed by dihydroorotase: J4856_10090.
(4) (S)-Dihydroorotate <=> Orotate. (S)-Dihydroorotate + NAD+ <=> Orotate + H+ + NADH (R01869, EC 1.3.1.14). Catalysed by dihydroorotate dehydrogenase (NAD+) catalytic subunit: J4856_09935.
(5) Orotate + 5-Phospho-alpha-D-ribose 1-diphosphate <=> Orotidine 5'-phosphate. Orotidine 5'-phosphate + Diphosphate <=> Orotate + 5-Phospho-alpha-D-ribose 1-diphosphate (R01870, EC 2.4.2.10). Catalysed by orotate phosphoribosyltransferase: J4856_11925.
(6) Orotidine 5'-phosphate <=> UMP. Orotidine 5'-phosphate <=> UMP + CO2 (R00965, EC 4.1.1.23). Catalysed by orotidine-5'-phosphate decarboxylase: pyrF (J4856_02005).

## Reaction sequence 30 (genes listed for only part of it)
(1) Chorismate <=> Isochorismate (R01717, EC 5.4.4.2). Catalysed by isochorismate synthase: J4856_10330.
(2) Isochorismate <=> 2-Succinyl-5-enolpyruvyl-6-hydroxy-3-cyclohexene-1-carboxylate. Isochorismate + 2-Oxoglutarate <=> 2-Succinyl-5-enolpyruvyl-6-hydroxy-3-cyclohexene-1-carboxylate + CO2 (R08165, EC 2.2.1.9). Catalysed by 2-succinyl-5-enolpyruvyl-6-hydroxy-3-cyclohexene-1-carboxylate synthase: menD (J4856_10335).
(3) 2-Succinyl-5-enolpyruvyl-6-hydroxy-3-cyclohexene-1-carboxylate <=> (1R,6R)-6-Hydroxy-2-succinylcyclohexa-2,4-diene-1-carboxylate. Reaction R08166.
(4) (1R,6R)-6-Hydroxy-2-succinylcyclohexa-2,4-diene-1-carboxylate <=> 2-Succinylbenzoate. Reaction R04031.
(5) 2-Succinylbenzoate <=> 2-Succinylbenzoyl-CoA. ATP + 2-Succinylbenzoate + CoA <=> AMP + Diphosphate + 2-Succinylbenzoyl-CoA (R04030, EC 6.2.1.26). Catalysed by o-succinylbenzoate---CoA ligase: J4856_10355.
(6) 2-Succinylbenzoyl-CoA <=> 1,4-Dihydroxy-2-naphthoyl-CoA. 2-Succinylbenzoyl-CoA <=> 1,4-Dihydroxy-2-naphthoyl-CoA + H2O (R07263, EC 4.1.3.36). Catalysed by naphthoate synthase: menB (J4856_10340).
(7) 1,4-Dihydroxy-2-naphthoyl-CoA <=> 1,4-Dihydroxy-2-naphthoate. Reaction R07262.
(8) 1,4-Dihydroxy-2-naphthoate + all-trans-Polyprenyl diphosphate <=> Demethylmenaquinol. all-trans-Polyprenyl diphosphate + 1,4-Dihydroxy-2-naphthoate <=> Demethylmenaquinol + Diphosphate + CO2 (R10757, EC 2.5.1.74). Catalysed by 1,4-dihydroxy-2-naphthoate polyprenyltransferase: menA (J4856_00865).
(9) Demethylmenaquinol <=> Menaquinol. Demethylmenaquinol + S-Adenosyl-L-methionine <=> Menaquinol + S-Adenosyl-L-homocysteine (R09736, EC 2.1.1.163). Catalysed by demethylmenaquinone methyltransferase / 2-methoxy-6-polyprenyl-1,4-benzoquinol methylase: ubiE (J4856_02185).

## Reaction sequence 31 (genes listed for only part of it)
(1) Malonyl-[acyl-carrier protein] <=> Malonyl-[acp] methyl ester. Reaction R09543.
(2) Malonyl-[acp] methyl ester <=> 3-Ketoglutaryl-[acp] methyl ester. Malonyl-[acp] methyl ester + Malonyl-[acyl-carrier protein] <=> 3-Ketoglutaryl-[acp] methyl ester + CO2 + Acyl-carrier protein (R10115, EC 2.3.1.179). Catalysed by 3-oxoacyl-[acyl-carrier-protein] synthase II: fabF.
(3) 3-Ketoglutaryl-[acp] methyl ester <=> 3-Hydroxyglutaryl-[acp] methyl ester. 3-Ketoglutaryl-[acp] methyl ester + NADPH + H+ <=> 3-Hydroxyglutaryl-[acp] methyl ester + NADP+ (R10116, EC 1.1.1.100). Catalysed by 3-oxoacyl-[acyl-carrier protein] reductase: fabG.
(4) 3-Hydroxyglutaryl-[acp] methyl ester <=> Enoylglutaryl-[acp] methyl ester. Reaction R10117.
(5) Enoylglutaryl-[acp] methyl ester <=> Glutaryl-[acp] methyl ester. Enoylglutaryl-[acp] methyl ester + NADPH + H+ <=> Glutaryl-[acp] methyl ester + NADP+ (R10118, EC 1.3.1.10). Catalysed by enoyl-[acyl-carrier protein] reductase I: J4856_11665.
(6) Glutaryl-[acp] methyl ester <=> 3-Ketopimeloyl-[acp] methyl ester. Glutaryl-[acp] methyl ester + Malonyl-[acyl-carrier protein] <=> 3-Ketopimeloyl-[acp] methyl ester + CO2 + Acyl-carrier protein (R10119, EC 2.3.1.179). Catalysed by 3-oxoacyl-[acyl-carrier-protein] synthase II: fabF.
(7) 3-Ketopimeloyl-[acp] methyl ester <=> 3-Hydroxypimeloyl-[acp] methyl ester. 3-Ketopimeloyl-[acp] methyl ester + NADPH + H+ <=> 3-Hydroxypimeloyl-[acp] methyl ester + NADP+ (R10120, EC 1.1.1.100). Catalysed by 3-oxoacyl-[acyl-carrier protein] reductase: fabG.
(8) 3-Hydroxypimeloyl-[acp] methyl ester <=> Enoylpimeloyl-[acp] methyl ester. Reaction R10121.
(9) Enoylpimeloyl-[acp] methyl ester <=> Pimeloyl-[acyl-carrier protein] methyl ester. Enoylpimeloyl-[acp] methyl ester + NADPH + H+ <=> Pimeloyl-[acyl-carrier protein] methyl ester + NADP+ (R10122, EC 1.3.1.10). Catalysed by enoyl-[acyl-carrier protein] reductase I: J4856_11665.
(10) Pimeloyl-[acyl-carrier protein] methyl ester <=> Pimeloyl-[acyl-carrier protein]. Reaction R09725.

## Reaction sequence 32 (genes listed for only part of it)
(1) GTP <=> Formamidopyrimidine nucleoside triphosphate. Reaction R00428 (folE), as in step 1 of reaction sequence 20.
(2) Formamidopyrimidine nucleoside triphosphate <=> 2,5-Diaminopyrimidine nucleoside triphosphate. Reaction R05046 (folE), as in step 2 of reaction sequence 20.
(3) 2,5-Diaminopyrimidine nucleoside triphosphate <=> 2,5-Diamino-6-(5'-triphosphoryl-3',4'-trihydroxy-2'-oxopentyl)-amino-4-oxopyrimidine. Reaction R05048 (folE), as in step 3 of reaction sequence 20.
(4) 2,5-Diamino-6-(5'-triphosphoryl-3',4'-trihydroxy-2'-oxopentyl)-amino-4-oxopyrimidine <=> 7,8-Dihydroneopterin 3'-triphosphate. Reaction R04639 (folE), as in step 4 of reaction sequence 20.
(5) 7,8-Dihydroneopterin 3'-triphosphate <=> 6-Carboxy-5,6,7,8-tetrahydropterin. Reaction R09959.
(6) 6-Carboxy-5,6,7,8-tetrahydropterin <=> 7-Carboxy-7-carbaguanine. Reaction R10002.
(7) 7-Carboxy-7-carbaguanine <=> 7-Cyano-7-carbaguanine. 2 ATP + Ammonia + 7-Carboxy-7-carbaguanine <=> 2 AMP + 2 Diphosphate + 7-Cyano-7-carbaguanine (R09978, EC 6.3.4.20). Catalysed by 7-cyano-7-deazaguanine synthase: queC (J4856_01210).
(8) 7-Cyano-7-carbaguanine <=> 7-Aminomethyl-7-carbaguanine. 7-Aminomethyl-7-carbaguanine + 2 NADP+ <=> 7-Cyano-7-carbaguanine + 2 NADPH + 2 H+ (R07605, EC 1.7.1.13). Catalysed by 7-cyano-7-deazaguanine reductase: queF (J4856_10170).

## Reaction sequence 33 (genes listed for only part of it)
(1) Phosphoenolpyruvate + D-Erythrose 4-phosphate <=> 2-Dehydro-3-deoxy-D-arabino-heptonate 7-phosphate. Reaction R01826.
(2) 2-Dehydro-3-deoxy-D-arabino-heptonate 7-phosphate <=> 3-Dehydroquinate. 2-Dehydro-3-deoxy-D-arabino-heptonate 7-phosphate <=> 3-Dehydroquinate + Orthophosphate (R03083, EC 4.2.3.4). Catalysed by 3-dehydroquinate synthase: aroB (J4856_00685).
(3) 3-Dehydroquinate <=> 3-Dehydroshikimate. 3-Dehydroquinate <=> 3-Dehydroshikimate + H2O (R03084, EC 4.2.1.10). Catalysed by 3-dehydroquinate dehydratase II: aroQ (J4856_12195).
(4) 3-Dehydroshikimate <=> Shikimate. Reaction R02413.
(5) Shikimate <=> Shikimate 3-phosphate. ATP + Shikimate <=> ADP + Shikimate 3-phosphate (R02412, EC 2.7.1.71). Catalysed by shikimate kinase: J4856_05950.
(6) Shikimate 3-phosphate <=> 5-O-(1-Carboxyvinyl)-3-phosphoshikimate. Phosphoenolpyruvate + Shikimate 3-phosphate <=> Orthophosphate + 5-O-(1-Carboxyvinyl)-3-phosphoshikimate (R03460, EC 2.5.1.19). Catalysed by 3-phosphoshikimate 1-carboxyvinyltransferase: J4856_07575.
(7) 5-O-(1-Carboxyvinyl)-3-phosphoshikimate <=> Chorismate. 5-O-(1-Carboxyvinyl)-3-phosphoshikimate <=> Chorismate + Orthophosphate (R01714, EC 4.2.3.5). Catalysed by chorismate synthase: aroC (J4856_07915).

## Reaction sequence 34 (genes listed for only part of it)
(1) IMP <=> Xanthosine 5'-phosphate. IMP + NAD+ + H2O <=> Xanthosine 5'-phosphate + NADH + H+ (R01130, EC 1.1.1.205). Catalysed by IMP dehydrogenase: guaB (J4856_11260).
(2) Xanthosine 5'-phosphate <=> GMP. ATP + Xanthosine 5'-phosphate + Ammonia <=> AMP + Diphosphate + GMP (R01230, EC 6.3.5.2). Catalysed by GMP synthase (glutamine-hydrolysing): guaA (J4856_09750). Alternatively: ATP + Xanthosine 5'-phosphate + L-Glutamine + H2O <=> AMP + Diphosphate + GMP + L-Glutamate (R01231, EC 6.3.5.2). Catalysed by GMP synthase (glutamine-hydrolysing): guaA.
(3) GMP <=> GDP. ATP + GMP <=> ADP + GDP (R00332, EC 2.7.4.8). Catalysed by guanylate kinase: gmk (J4856_06520).
(4) GDP <=> GTP. Reaction R00330.

## Reaction sequence 35 (genes listed for only part of it)
(1) ADP <=> dADP. dADP + Thioredoxin disulfide + H2O <=> Thioredoxin + ADP (R02017, EC 1.17.4.1). Catalysed by ribonucleoside-diphosphate reductase alpha chain: J4856_04770, J4856_12755; ribonucleoside-diphosphate reductase beta chain: J4856_12760.
(2) dADP <=> dATP. Reaction R01137.
(3) New starting compound: GDP <=> dGDP. dGDP + Thioredoxin disulfide + H2O <=> GDP + Thioredoxin (R02019, EC 1.17.4.1). Catalysed by ribonucleoside-diphosphate reductase alpha chain: J4856_04770, J4856_12755; ribonucleoside-diphosphate reductase beta chain: J4856_12760.
(4) dGDP <=> dGTP. Reaction R01857.
(5) New starting compound: CDP <=> dCDP. dCDP + Thioredoxin disulfide + H2O <=> Thioredoxin + CDP (R02024, EC 1.17.4.1). Catalysed by ribonucleoside-diphosphate reductase alpha chain: J4856_04770, J4856_12755; ribonucleoside-diphosphate reductase beta chain: J4856_12760.
(6) dCDP <=> dCTP. Reaction R02326.
(7) New starting compound: UDP <=> dUDP. dUDP + Thioredoxin disulfide + H2O <=> Thioredoxin + UDP (R02018, EC 1.17.4.1). Catalysed by ribonucleoside-diphosphate reductase alpha chain: J4856_04770, J4856_12755; ribonucleoside-diphosphate reductase beta chain: J4856_12760.
(8) dUDP <=> dUTP. Reaction R02331.

## Reaction sequence 36 (genes listed for only part of it)
(1) L-Valine <=> 3-Methyl-2-oxobutanoic acid. L-Valine + 2-Oxoglutarate <=> 3-Methyl-2-oxobutanoic acid + L-Glutamate (R01214, EC 2.6.1.42). Catalysed by branched-chain amino acid aminotransferase: J4856_08920.
(2) 3-Methyl-2-oxobutanoic acid <=> 2-Dehydropantoate. 5,10-Methylenetetrahydrofolate + 3-Methyl-2-oxobutanoic acid + H2O <=> Tetrahydrofolate + 2-Dehydropantoate (R01226, EC 2.1.2.11). Catalysed by 3-methyl-2-oxobutanoate hydroxymethyltransferase: panB (J4856_02550).
(3) 2-Dehydropantoate <=> (R)-Pantoate. Reaction R02472.
(4) New starting compound: L-Aspartate <=> beta-Alanine. L-Aspartate <=> beta-Alanine + CO2 (R00489, EC 4.1.1.11). Catalysed by aspartate 1-decarboxylase: J4856_01880.
(5) (R)-Pantoate + beta-Alanine <=> Pantothenate. ATP + (R)-Pantoate + beta-Alanine <=> AMP + Diphosphate + Pantothenate (R02473, EC 6.3.2.1). Catalysed by pantoate--beta-alanine ligase: J4856_01875.

## Reaction sequence 37 (genes listed for only part of it)
(1) AMP <=> IMP. Reaction R00181.
(2) IMP <=> Inosine. IMP + H2O <=> Inosine + Orthophosphate (R01126, EC 3.1.3.5). Catalysed by 5'-nucleotidase: J4856_07250; 5'/3'-nucleotidase: surE (J4856_10525).
(3) From the substrate of step 1: AMP <=> Adenosine. AMP + H2O <=> Adenosine + Orthophosphate (R00183, EC 3.1.3.5). Catalysed by 5'-nucleotidase: J4856_07250; 5'/3'-nucleotidase: surE.
(4) Adenosine <=> Inosine. Adenosine + H2O <=> Inosine + Ammonia (R01560, EC 3.5.4.4). Catalysed by purine-nucleoside/S-methyl-5'-thioadenosine phosphorylase / adenosine deaminase: pgeF (J4856_07205).
(5) Inosine <=> Hypoxanthine. Inosine + Orthophosphate <=> Hypoxanthine + alpha-D-Ribose 1-phosphate (R01863, EC 2.4.2.1). Catalysed by purine-nucleoside phosphorylase: J4856_09295; purine-nucleoside/S-methyl-5'-thioadenosine phosphorylase / adenosine deaminase: pgeF.
(6) Hypoxanthine <=> Xanthine. Reaction R01768 or R01769.
(7) Xanthine <=> Urate. Reaction R02103 or R02107.

## Reaction sequence 38 (genes listed for only part of it)
(1) D-Fructose 6-phosphate <=> D-Glucosamine 6-phosphate. L-Glutamine + D-Fructose 6-phosphate <=> L-Glutamate + D-Glucosamine 6-phosphate (R00768, EC 2.6.1.16). Catalysed by glutamine---fructose-6-phosphate transaminase (isomerizing): glmS (J4856_09495).
(2) D-Glucosamine 6-phosphate <=> alpha-D-Glucosamine 1-phosphate. Reaction R02060.
(3) alpha-D-Glucosamine 1-phosphate <=> N-Acetyl-alpha-D-glucosamine 1-phosphate. Reaction R05332.
(4) N-Acetyl-alpha-D-glucosamine 1-phosphate <=> UDP-N-acetyl-alpha-D-glucosamine. Reaction R00416.
(5) UDP-N-acetyl-alpha-D-glucosamine <=> UDP-N-acetyl-3-(1-carboxyvinyl)-D-glucosamine. Phosphoenolpyruvate + UDP-N-acetyl-alpha-D-glucosamine <=> UDP-N-acetyl-3-(1-carboxyvinyl)-D-glucosamine + Orthophosphate (R00660, EC 2.5.1.7). Catalysed by UDP-N-acetylglucosamine 1-carboxyvinyltransferase: murA (J4856_06545).
(6) UDP-N-acetyl-3-(1-carboxyvinyl)-D-glucosamine <=> UDP-N-acetylmuramate. UDP-N-acetylmuramate + NAD+ <=> UDP-N-acetyl-3-(1-carboxyvinyl)-D-glucosamine + NADH + H+ (R03191, EC 1.3.1.98). Catalysed by UDP-N-acetylmuramate dehydrogenase: murB (J4856_03555). Alternatively: UDP-N-acetylmuramate + NADP+ <=> UDP-N-acetyl-3-(1-carboxyvinyl)-D-glucosamine + NADPH + H+ (R03192, EC 1.3.1.98). Catalysed by UDP-N-acetylmuramate dehydrogenase: murB.

## Reaction sequence 39
(1) Dimethylallyl diphosphate + Isopentenyl diphosphate <=> Geranyl diphosphate. Dimethylallyl diphosphate + Isopentenyl diphosphate <=> Diphosphate + Geranyl diphosphate (R01658, EC 2.5.1.1). Catalysed by geranylgeranyl diphosphate synthase, type II: J4856_00505.
(2) Geranyl diphosphate + Isopentenyl diphosphate <=> trans,trans-Farnesyl diphosphate. Geranyl diphosphate + Isopentenyl diphosphate <=> Diphosphate + trans,trans-Farnesyl diphosphate (R02003, EC 2.5.1.10). Catalysed by geranylgeranyl diphosphate synthase, type II: J4856_00505.
(3) trans,trans-Farnesyl diphosphate + Isopentenyl diphosphate <=> Geranylgeranyl diphosphate. trans,trans-Farnesyl diphosphate + Isopentenyl diphosphate <=> Diphosphate + Geranylgeranyl diphosphate (R02061, EC 2.5.1.29). Catalysed by geranylgeranyl diphosphate synthase, type II: J4856_00505.

## Reaction sequence 40 (genes listed for only part of it)
(1) IMP <=> N6-(1,2-Dicarboxyethyl)-AMP. GTP + IMP + L-Aspartate <=> GDP + Orthophosphate + N6-(1,2-Dicarboxyethyl)-AMP (R01135, EC 6.3.4.4). Catalysed by adenylosuccinate synthase: J4856_08860.
(2) N6-(1,2-Dicarboxyethyl)-AMP <=> AMP. N6-(1,2-Dicarboxyethyl)-AMP <=> Fumarate + AMP (R01083, EC 4.3.2.2). Catalysed by adenylosuccinate lyase: purB.
(3) AMP <=> ADP. ATP + AMP <=> 2 ADP (R00127, EC 2.7.4.3). Catalysed by adenylate kinase: J4856_07190.
(4) ADP <=> ATP. Reaction R00331.

## Reaction sequence 41 (genes listed for only part of it)
(1) UMP <=> UDP. ATP + UMP <=> ADP + UDP (R00158, EC 2.7.4.22). Catalysed by uridylate kinase: J4856_07465.
(2) UDP <=> UTP. Reaction R00156.
(3) UTP <=> CTP. ATP + UTP + Ammonia <=> ADP + Orthophosphate + CTP (R00571, EC 6.3.4.2). Catalysed by CTP synthase: J4856_01025. Alternatively: ATP + UTP + L-Glutamine + H2O <=> ADP + Orthophosphate + CTP + L-Glutamate (R00573, EC 6.3.4.2). Catalysed by CTP synthase: J4856_01025.
(4) CTP <=> CDP. Reaction R00570.

## Reaction sequence 42 (genes listed for only part of it)
(1) D-Galactose <=> alpha-D-Galactose (R10619, EC 5.1.3.3). Catalysed by aldose 1-epimerase: J4856_03995, J4856_07870.
(2) alpha-D-Galactose <=> alpha-D-Galactose 1-phosphate. ATP + alpha-D-Galactose <=> ADP + alpha-D-Galactose 1-phosphate (R01092, EC 2.7.1.6). Catalysed by galactokinase: galK (J4856_04005).
(3) alpha-D-Galactose 1-phosphate + UDP-glucose <=> UDP-alpha-D-galactose + D-Glucose 1-phosphate. Reaction R00955.
(4) UDP-alpha-D-galactose <=> UDP-glucose. UDP-glucose <=> UDP-alpha-D-galactose (R00291, EC 5.1.3.2). Catalysed by UDP-glucose 4-epimerase: galE (J4856_02195).

## Reaction sequence 43 (genes listed for only part of it)
(1) Acetyl-CoA <=> Malonyl-CoA. Reaction R00742.

This pathway is Metabolic pathways - Prevotella scopos.
KEGG pathway pscj01100
